AGORA2 Helicobacter pylori GAM114Ai: Purine catabolism
Organism: Helicobacter pylori GAM114Ai
13 reactions and 9 genes.
Reactions are grouped by the subsystem they have in other AGORA2 strains.

1. 5-Hydroxyisourate amidohydrolase
   5-Hydroxyisourate + Water <=> 5-Hydroxy-2-oxo-4-ureido-2,5-dihydro-1H-imidazole-5-carboxylate + proton  (cytoplasm)
   Genes: HMPREF1396_RS03410 or WP_001930587.1 or HMPREF1396_RS09920

2. Adenosine Deaminase, EC 3.5.4.4
   Adenosine + Water + proton => Inosine + Ammonium  (cytoplasm)
   Genes: WP_000087152.1

3. Purine-Nucleoside Phosphorylase (Inosine), EC 2.4.2.1, 2.4.2.15
   Inosine + hydrogenphosphate <=> Hypoxanthine + alpha-D-Ribose 1-phosphate  (cytoplasm)
   Genes: HMPREF1396_RS06110 or WP_000187736.1

4. Purine-Nucleoside Phosphorylase (Deoxyinosine), EC 2.4.2.1, 2.4.2.4
   Deoxyinosine + hydrogenphosphate <=> 2-Deoxy-D-ribose 1-phosphate + Hypoxanthine  (cytoplasm)
   Genes: HMPREF1396_RS06110 or WP_000187736.1

5. Purine-Nucleoside Phosphorylase (Deoxyadenosine), EC 2.4.2.1
   2-deoxyadenosine + hydrogenphosphate <=> 2-Deoxy-D-ribose 1-phosphate + Adenine  (cytoplasm)
   Genes: HMPREF1396_RS06110 or WP_000187736.1

6. Purine-Nucleoside Phosphorylase (Deoxyguanosine), EC 2.4.2.1, 2.4.2.4
   Deoxyguanosine + hydrogenphosphate <=> 2-Deoxy-D-ribose 1-phosphate + Guanine  (cytoplasm)
   Genes: HMPREF1396_RS06110 or WP_000187736.1

7. Guanine Deaminase, EC 3.5.4.3
   Guanine + Water + proton => Ammonium + Xanthine  (cytoplasm)
   Genes: WP_000087152.1

8. Xanthine phosphoribosyltransferase, reversible, EC 2.4.2.22, 2.4.2.8
   Diphosphate + Xanthosine 5-phosphate <=> 5-Phospho-alpha-D-ribose 1-diphosphate + Xanthine  (cytoplasm)
   Genes: HMPREF1396_RS07620

9. Purine-Nucleoside Phosphorylase (Guanosine), EC 2.4.2.1, 2.4.2.15
   Guanosine + hydrogenphosphate <=> Guanine + alpha-D-Ribose 1-phosphate  (cytoplasm)
   Genes: HMPREF1396_RS06110 or WP_000187736.1

10. Purine nucleoside:orthophosphate ribosyltransferase
   Nebularine + hydrogenphosphate <=> Purine + alpha-D-Ribose 1-phosphate  (cytoplasm)
   Genes: WP_000187736.1

11. 5-Nucleotidase (IMP), EC 3.1.3.5, 3.1.3.99
   Water + IMP => Inosine + hydrogenphosphate  (cytoplasm)
   Genes: WP_001931079.1

12. 5-Ureido-4-imidazole carboxylate hydrolase
   5-Ureido-4-imidazole carboxylate + Water + 2 proton <=> 4-Amino-5-imidazolecarboxylic acid + Carbon dioxide + Ammonium  (cytoplasm)
   Genes: HMPREF1396_RS05020

13. Ureidoglycine aminohydrolase, EC 3.5.3.26
   Water + Ureidoglycine <=> Ammonium + (-)-Ureidoglycolate  (cytoplasm)
   Genes: HMPREF1396_RS05020

Genes: HMPREF1396_RS03410, WP_001930587.1, HMPREF1396_RS09920, WP_000087152.1, WP_001931079.1, WP_000187736.1, HMPREF1396_RS06110, HMPREF1396_RS05020, HMPREF1396_RS07620